A KEGG organism pathway
Organism: Stenotrophomonas lactitubi (Prokaryotes > Bacteria > other Gammaproteobacteria > Stenotrophomonas)
Genes are placed on KEGG's reference pathway by orthology. The organism may not use every step.
Only part of this genome's gene assignments is listed here.

Reaction sequence 1 (genes listed for only part of it)
Step 1: L-Glutamate => L-Glutamyl-tRNA(Glu). tRNA(Glu) + L-Glutamate + ATP <=> L-Glutamyl-tRNA(Glu) + Diphosphate + AMP (R05578, EC 6.1.1.17). Catalysed by glutamyl-tRNA synthetase: gltX (AB9L18_14185).
Step 2: L-Glutamyl-tRNA(Glu) => (S)-4-Amino-5-oxopentanoate. L-Glutamyl-tRNA(Glu) + NADPH + H+ <=> (S)-4-Amino-5-oxopentanoate + tRNA(Glu) + NADP+ (R04109, EC 1.2.1.70). Catalysed by glutamyl-tRNA reductase: hemA (AB9L18_16610).
Step 3: (S)-4-Amino-5-oxopentanoate => 5-Aminolevulinate. 5-Aminolevulinate <=> (S)-4-Amino-5-oxopentanoate (R02272, EC 5.4.3.8). Catalysed by glutamate-1-semialdehyde 2,1-aminomutase: hemL (AB9L18_03860).
Step 4: 5-Aminolevulinate => Porphobilinogen. 2 5-Aminolevulinate <=> Porphobilinogen + 2 H2O (R00036, EC 4.2.1.24). Catalysed by porphobilinogen synthase: hemB (AB9L18_00740).
Step 5: Porphobilinogen => Hydroxymethylbilane. 4 Porphobilinogen + H2O <=> Hydroxymethylbilane + 4 Ammonia (R00084, EC 2.5.1.61). Catalysed by hydroxymethylbilane synthase: hemC (AB9L18_02615).
Step 6: Hydroxymethylbilane => Uroporphyrinogen III. Reaction R03165.
Step 7: Uroporphyrinogen III => Coproporphyrinogen III. Uroporphyrinogen III <=> Coproporphyrinogen III + 4 CO2 (R03197, EC 4.1.1.37). Catalysed by uroporphyrinogen decarboxylase: hemE (AB9L18_05120).
Step 8: Coproporphyrinogen III => Protoporphyrinogen IX. Coproporphyrinogen III + Oxygen <=> Protoporphyrinogen IX + 2 CO2 + 2 H2O (R03220, EC 1.3.3.3). Catalysed by coproporphyrinogen III oxidase: hemF (AB9L18_00375). Alternatively: Coproporphyrinogen III + 2 S-Adenosyl-L-methionine <=> Protoporphyrinogen IX + 2 CO2 + 2 L-Methionine + 2 5'-Deoxyadenosine (R06895, EC 1.3.98.3). Catalysed by oxygen-independent coproporphyrinogen III oxidase: AB9L18_09035.
Step 9: Protoporphyrinogen IX => Protoporphyrin. Reaction R03222 or R09489 or R12605.
Step 10: Protoporphyrin => Heme. Protoporphyrin + Fe2+ <=> Heme + 2 H+ (R00310, EC 4.98.1.1). Catalysed by protoporphyrin/coproporphyrin ferrochelatase: hemH (AB9L18_00070).

Reaction sequence 2 (genes listed for only part of it)
Step 1: GTP => 2,5-Diamino-6-(5-phospho-D-ribosylamino)pyrimidin-4(3H)-one. GTP + 4 H2O <=> Formate + 2,5-Diamino-6-(5-phospho-D-ribosylamino)pyrimidin-4(3H)-one + 2 Orthophosphate (R00425, EC 3.5.4.25). Catalysed by GTP cyclohydrolase II: ribA (AB9L18_02385); 3,4-dihydroxy 2-butanone 4-phosphate synthase / GTP cyclohydrolase II: ribB (AB9L18_17310).
Step 2: 2,5-Diamino-6-(5-phospho-D-ribosylamino)pyrimidin-4(3H)-one => 5-Amino-6-(5'-phosphoribosylamino)uracil. 2,5-Diamino-6-(5-phospho-D-ribosylamino)pyrimidin-4(3H)-one + H2O <=> 5-Amino-6-(5'-phosphoribosylamino)uracil + Ammonia (R03459, EC 3.5.4.26). Catalysed by diaminohydroxyphosphoribosylaminopyrimidine deaminase / 5-amino-6-(5-phosphoribosylamino)uracil reductase: ribD (AB9L18_17335).
Step 3: 5-Amino-6-(5'-phosphoribosylamino)uracil => 5-Amino-6-(5'-phospho-D-ribitylamino)uracil. 5-Amino-6-(5'-phospho-D-ribitylamino)uracil + NADP+ <=> 5-Amino-6-(5'-phosphoribosylamino)uracil + NADPH + H+ (R03458, EC 1.1.1.193). Catalysed by diaminohydroxyphosphoribosylaminopyrimidine deaminase / 5-amino-6-(5-phosphoribosylamino)uracil reductase: ribD.
Step 4: 5-Amino-6-(5'-phospho-D-ribitylamino)uracil => 5-Amino-6-(1-D-ribitylamino)uracil. Reaction R07280.
Step 5: New starting compound: D-Ribulose 5-phosphate => L-3,4-Dihydroxybutan-2-one 4-phosphate. D-Ribulose 5-phosphate <=> L-3,4-Dihydroxybutan-2-one 4-phosphate + Formate (R07281, EC 4.1.99.12). Catalysed by 3,4-dihydroxy 2-butanone 4-phosphate synthase / GTP cyclohydrolase II: ribB.
Step 6: 5-Amino-6-(1-D-ribitylamino)uracil + L-3,4-Dihydroxybutan-2-one 4-phosphate => 6,7-Dimethyl-8-(D-ribityl)lumazine. 5-Amino-6-(1-D-ribitylamino)uracil + L-3,4-Dihydroxybutan-2-one 4-phosphate <=> 6,7-Dimethyl-8-(D-ribityl)lumazine + 2 H2O + Orthophosphate (R04457, EC 2.5.1.78). Catalysed by 6,7-dimethyl-8-ribityllumazine synthase: ribH (AB9L18_17305).
Step 7: 6,7-Dimethyl-8-(D-ribityl)lumazine => Riboflavin. Reaction R00066.
Step 8: Riboflavin => FMN. Reaction R00549.
Step 9: FMN => FAD. Reaction R00161.

Reaction sequence 3
Step 1: Pimeloyl-[acyl-carrier protein] => 8-Amino-7-oxononanoate. Pimeloyl-[acyl-carrier protein] + L-Alanine <=> 8-Amino-7-oxononanoate + Acyl-carrier protein + CO2 (R10124, EC 2.3.1.47). Catalysed by 8-amino-7-oxononanoate synthase: bioF (AB9L18_00865).
Step 2: New starting compound: Pimeloyl-CoA => 8-Amino-7-oxononanoate. Pimeloyl-CoA + L-Alanine <=> 8-Amino-7-oxononanoate + CoA + CO2 (R03210, EC 2.3.1.47). Catalysed by 8-amino-7-oxononanoate synthase: bioF.
Step 3: 8-Amino-7-oxononanoate => 7,8-Diaminononanoate. S-Adenosyl-L-methionine + 8-Amino-7-oxononanoate <=> S-Adenosyl-4-methylthio-2-oxobutanoate + 7,8-Diaminononanoate (R03231, EC 2.6.1.62). Catalysed by adenosylmethionine---8-amino-7-oxononanoate aminotransferase: bioA (AB9L18_04875).
Step 4: 7,8-Diaminononanoate => Dethiobiotin. ATP + 7,8-Diaminononanoate + CO2 <=> ADP + Orthophosphate + Dethiobiotin (R03182, EC 6.3.3.3). Catalysed by dethiobiotin synthetase: bioD (AB9L18_17840).
Step 5: Dethiobiotin => Biotin. Dethiobiotin + Sulfur donor + 2 S-Adenosyl-L-methionine + 2 e- + 2 H+ <=> Biotin + 2 L-Methionine + 2 5'-Deoxyadenosine (R01078, EC 2.8.1.6). Catalysed by biotin synthase: bioB (AB9L18_00870).

Reaction sequence 4 (genes listed for only part of it)
Step 1: L-Valine <=> 3-Methyl-2-oxobutanoic acid. Reaction R01214.
Step 2: 3-Methyl-2-oxobutanoic acid => 2-Dehydropantoate. 5,10-Methylenetetrahydrofolate + 3-Methyl-2-oxobutanoic acid + H2O <=> Tetrahydrofolate + 2-Dehydropantoate (R01226, EC 2.1.2.11). Catalysed by 3-methyl-2-oxobutanoate hydroxymethyltransferase: panB (AB9L18_12605).
Step 3: 2-Dehydropantoate => (R)-Pantoate. (R)-Pantoate + NADP+ <=> 2-Dehydropantoate + NADPH + H+ (R02472, EC 1.1.1.169). Catalysed by 2-dehydropantoate 2-reductase: panE (AB9L18_00625).
Step 4: New starting compound: L-Aspartate => beta-Alanine. L-Aspartate <=> beta-Alanine + CO2 (R00489, EC 4.1.1.11). Catalysed by aspartate 1-decarboxylase: panD (AB9L18_12590).
Step 5: (R)-Pantoate + beta-Alanine => Pantothenate. ATP + (R)-Pantoate + beta-Alanine <=> AMP + Diphosphate + Pantothenate (R02473, EC 6.3.2.1). Catalysed by pantoate--beta-alanine ligase: panC (AB9L18_12600).

Reaction sequence 5
Step 1: Octanoyl-[acp] => [Lipoyl-carrier protein E2]-N6-octanoyl-L-lysine. Octanoyl-[acp] + Lipoyl-carrier protein E2 <=> [Lipoyl-carrier protein E2]-N6-octanoyl-L-lysine + Acyl-carrier protein (R12427, EC 2.3.1.181). Catalysed by lipoyl(octanoyl) transferase: lipB (AB9L18_03060).
Step 2: [Lipoyl-carrier protein E2]-N6-octanoyl-L-lysine => Enzyme N6-(dihydrolipoyl)lysine. [Lipoyl-carrier protein E2]-N6-octanoyl-L-lysine + [Fe-S] cluster scaffold protein carrying a [4Fe-4S]2+ cluster + 2 S-Adenosyl-L-methionine + 2 Reduced [2Fe-2S] ferredoxin + 8 H+ <=> Enzyme N6-(dihydrolipoyl)lysine + [Fe-S] cluster scaffold protein + 2 Hydrogen sulfide + 4 Fe2+ + 2 L-Methionine + 2 5'-Deoxyadenosine + 2 Oxidized [2Fe-2S] ferredoxin (R12423, EC 2.8.1.8). Catalysed by lipoyl synthase: lipA (AB9L18_03065).
Step 3: From the substrate of step 1: Octanoyl-[acp] => [Glycine cleavage system H]-N6-octanoyl-L-lysine. Octanoyl-[acp] + Glycine cleavage system H <=> [Glycine cleavage system H]-N6-octanoyl-L-lysine + Acyl-carrier protein (R12428, EC 2.3.1.181). Catalysed by lipoyl(octanoyl) transferase: lipB.
Step 4: [Glycine cleavage system H]-N6-octanoyl-L-lysine => Dihydrolipoylprotein. [Glycine cleavage system H]-N6-octanoyl-L-lysine + [Fe-S] cluster scaffold protein carrying a [4Fe-4S]2+ cluster + 2 S-Adenosyl-L-methionine + 2 Reduced [2Fe-2S] ferredoxin + 8 H+ <=> Dihydrolipoylprotein + [Fe-S] cluster scaffold protein + 2 Hydrogen sulfide + 4 Fe2+ + 2 L-Methionine + 2 5'-Deoxyadenosine + 2 Oxidized [2Fe-2S] ferredoxin (R12424, EC 2.8.1.8). Catalysed by lipoyl synthase: lipA.

Reaction sequence 6 (genes listed for only part of it)
Step 1: IMP => N6-(1,2-Dicarboxyethyl)-AMP. Reaction R01135.
Step 2: N6-(1,2-Dicarboxyethyl)-AMP => AMP. N6-(1,2-Dicarboxyethyl)-AMP <=> Fumarate + AMP (R01083, EC 4.3.2.2). Catalysed by adenylosuccinate lyase: purB (AB9L18_07325).
Step 3: AMP => ADP. ATP + AMP <=> 2 ADP (R00127, EC 2.7.4.3). Catalysed by adenylate kinase: AB9L18_03790.
Step 4: ADP => ATP. ATP + NDP <=> ADP + Nucleoside triphosphate (R00331, EC 2.7.4.6). Catalysed by nucleoside-diphosphate kinase: ndk (AB9L18_11920).

Reaction sequence 7
Step 1: L-Glutamate => gamma-L-Glutamyl-L-cysteine. ATP + L-Glutamate + L-Cysteine <=> ADP + Orthophosphate + gamma-L-Glutamyl-L-cysteine (R00894, EC 6.3.2.2). Catalysed by glutamate---cysteine ligase: AB9L18_03295.
Step 2: gamma-L-Glutamyl-L-cysteine => Glutathione. ATP + gamma-L-Glutamyl-L-cysteine + Glycine <=> ADP + Orthophosphate + Glutathione (R00497, EC 6.3.2.3). Catalysed by glutathione synthase: gshB (AB9L18_04830).

Reaction sequence 8 (genes listed for only part of it)
Step 1: Malonyl-[acyl-carrier protein] => Malonyl-[acp] methyl ester. S-Adenosyl-L-methionine + Malonyl-[acyl-carrier protein] <=> S-Adenosyl-L-homocysteine + Malonyl-[acp] methyl ester (R09543, EC 2.1.1.197). Catalysed by malonyl-CoA O-methyltransferase: bioC (AB9L18_00850).
Step 2: Malonyl-[acp] methyl ester => 3-Ketoglutaryl-[acp] methyl ester. Malonyl-[acp] methyl ester + Malonyl-[acyl-carrier protein] <=> 3-Ketoglutaryl-[acp] methyl ester + CO2 + Acyl-carrier protein (R10115, EC 2.3.1.179). Catalysed by 3-oxoacyl-[acyl-carrier-protein] synthase II: AB9L18_00515.
Step 3: 3-Ketoglutaryl-[acp] methyl ester => 3-Hydroxyglutaryl-[acp] methyl ester. 3-Ketoglutaryl-[acp] methyl ester + NADPH + H+ <=> 3-Hydroxyglutaryl-[acp] methyl ester + NADP+ (R10116, EC 1.1.1.100). Catalysed by 3-oxoacyl-[acyl-carrier protein] reductase: AB9L18_04970, AB9L18_11105, fabG (AB9L18_15820).
Step 4: 3-Hydroxyglutaryl-[acp] methyl ester => Enoylglutaryl-[acp] methyl ester. 3-Hydroxyglutaryl-[acp] methyl ester <=> Enoylglutaryl-[acp] methyl ester + H2O (R10117, EC 4.2.1.59). Catalysed by 3-hydroxyacyl-[acyl-carrier-protein] dehydratase: fabZ (AB9L18_13940).
Step 5: Enoylglutaryl-[acp] methyl ester => Glutaryl-[acp] methyl ester. Reaction R10118.
Step 6: Glutaryl-[acp] methyl ester => 3-Ketopimeloyl-[acp] methyl ester. Glutaryl-[acp] methyl ester + Malonyl-[acyl-carrier protein] <=> 3-Ketopimeloyl-[acp] methyl ester + CO2 + Acyl-carrier protein (R10119, EC 2.3.1.179). Catalysed by 3-oxoacyl-[acyl-carrier-protein] synthase II: AB9L18_00515.
Step 7: 3-Ketopimeloyl-[acp] methyl ester => 3-Hydroxypimeloyl-[acp] methyl ester. 3-Ketopimeloyl-[acp] methyl ester + NADPH + H+ <=> 3-Hydroxypimeloyl-[acp] methyl ester + NADP+ (R10120, EC 1.1.1.100). Catalysed by 3-oxoacyl-[acyl-carrier protein] reductase: AB9L18_04970, AB9L18_11105, fabG.
Step 8: 3-Hydroxypimeloyl-[acp] methyl ester => Enoylpimeloyl-[acp] methyl ester. 3-Hydroxypimeloyl-[acp] methyl ester <=> Enoylpimeloyl-[acp] methyl ester + H2O (R10121, EC 4.2.1.59). Catalysed by 3-hydroxyacyl-[acyl-carrier-protein] dehydratase: fabZ.
Step 9: Enoylpimeloyl-[acp] methyl ester => Pimeloyl-[acyl-carrier protein] methyl ester. Reaction R10122.
Step 10: Pimeloyl-[acyl-carrier protein] methyl ester => Pimeloyl-[acyl-carrier protein]. Pimeloyl-[acyl-carrier protein] methyl ester + H2O <=> Pimeloyl-[acyl-carrier protein] + Methanol (R09725, EC 3.1.1.85). Catalysed by pimeloyl-[acyl-carrier protein] methyl ester esterase: bioH (AB9L18_00860).

Reaction sequence 9 (genes listed for only part of it)
Step 1: Sulfur-carrier protein => Adenylyl-[sulfur-carrier protein]. Reaction R07459.
Step 2: Adenylyl-[sulfur-carrier protein] => Thiocarboxy-[sulfur-carrier protein]. Reaction R07461.
Step 3: New starting compound: L-Tyrosine => Iminoglycine. Reaction R10246.
Step 4: 1-Deoxy-D-xylulose 5-phosphate + Iminoglycine + Thiocarboxy-[sulfur-carrier protein] => 2-[(2R,5Z)-2-Carboxy-4-methylthiazol-5(2H)-ylidene]ethyl phosphate. 1-Deoxy-D-xylulose 5-phosphate + Iminoglycine + Thiocarboxy-[sulfur-carrier protein] <=> 2-[(2R,5Z)-2-Carboxy-4-methylthiazol-5(2H)-ylidene]ethyl phosphate + Sulfur-carrier protein + 2 H2O (R10247, EC 2.8.1.10). Catalysed by thiazole synthase: AB9L18_04325.
Step 5: 2-[(2R,5Z)-2-Carboxy-4-methylthiazol-5(2H)-ylidene]ethyl phosphate => 2-(2-Carboxy-4-methylthiazol-5-yl)ethyl phosphate. Reaction R09977.
Step 6: New starting compound: Aminoimidazole ribotide => 4-Amino-2-methyl-5-(phosphooxymethyl)pyrimidine. Aminoimidazole ribotide + S-Adenosyl-L-methionine <=> 4-Amino-2-methyl-5-(phosphooxymethyl)pyrimidine + 5'-Deoxyadenosine + L-Methionine + Formate + CO (R03472, EC 4.1.99.17). Catalysed by phosphomethylpyrimidine synthase: thiC (AB9L18_03680).
Step 7: 4-Amino-2-methyl-5-(phosphooxymethyl)pyrimidine => 4-Amino-5-hydroxymethyl-2-methylpyrimidine diphosphate. ATP + 4-Amino-2-methyl-5-(phosphooxymethyl)pyrimidine <=> ADP + 4-Amino-5-hydroxymethyl-2-methylpyrimidine diphosphate (R04509, EC 2.7.4.7). Catalysed by hydroxymethylpyrimidine/phosphomethylpyrimidine kinase: thiD (AB9L18_12670).
Step 8: 4-Amino-5-hydroxymethyl-2-methylpyrimidine diphosphate + 2-(2-Carboxy-4-methylthiazol-5-yl)ethyl phosphate => Thiamin monophosphate. 4-Amino-5-hydroxymethyl-2-methylpyrimidine diphosphate + 2-(2-Carboxy-4-methylthiazol-5-yl)ethyl phosphate <=> Thiamin monophosphate + Diphosphate + CO2 (R10712, EC 2.5.1.3). Catalysed by thiamine-phosphate pyrophosphorylase: thiE (AB9L18_03865).
Step 9: Thiamin monophosphate => Thiamin diphosphate. ATP + Thiamin monophosphate <=> ADP + Thiamin diphosphate (R00617, EC 2.7.4.16). Catalysed by thiamine-monophosphate kinase: thiL (AB9L18_17295).

Reaction sequence 10 (genes listed for only part of it)
Step 1: Chorismate <=> 4-Hydroxybenzoate. Reaction R01302.
Step 2: 4-Hydroxybenzoate + all-trans-Polyprenyl diphosphate => 4-Hydroxy-3-polyprenylbenzoate. all-trans-Polyprenyl diphosphate + 4-Hydroxybenzoate <=> 4-Hydroxy-3-polyprenylbenzoate + Diphosphate (R05000, EC 2.5.1.39). Catalysed by 4-hydroxybenzoate polyprenyltransferase: ubiA (AB9L18_00995).
Step 3: 4-Hydroxy-3-polyprenylbenzoate => 2-Polyprenylphenol. Reaction R04985.
Step 4: 2-Polyprenylphenol => 2-Polyprenyl-6-hydroxyphenol. Reaction R08768.
Step 5: 2-Polyprenyl-6-hydroxyphenol => 2-Polyprenyl-6-methoxyphenol. 2-Polyprenyl-6-hydroxyphenol + S-Adenosyl-L-methionine <=> 2-Polyprenyl-6-methoxyphenol + S-Adenosyl-L-homocysteine (R08769, EC 2.1.1.222). Catalysed by 2-polyprenyl-6-hydroxyphenyl methylase / 3-demethylubiquinone-9 3-methyltransferase: ubiG (AB9L18_06750).
Step 6: 2-Polyprenyl-6-methoxyphenol => 2-Methoxy-6-all-trans-polyprenyl-1,4-benzoquinol. 2-Polyprenyl-6-methoxyphenol + Oxygen <=> 2-Methoxy-6-all-trans-polyprenyl-1,4-benzoquinol + H2O (R12658, EC 1.14.13.-). Catalysed by 2-octaprenyl-6-methoxyphenol hydroxylase: ubiH (AB9L18_16825).
Step 7: 2-Methoxy-6-all-trans-polyprenyl-1,4-benzoquinol => 5-Methoxy-2-methyl-3-(all-trans-polyprenyl)benzene-1,4-diol. S-Adenosyl-L-methionine + 2-Methoxy-6-all-trans-polyprenyl-1,4-benzoquinol <=> S-Adenosyl-L-homocysteine + 5-Methoxy-2-methyl-3-(all-trans-polyprenyl)benzene-1,4-diol (R09737, EC 2.1.1.201). Catalysed by demethylmenaquinone methyltransferase / 2-methoxy-6-polyprenyl-1,4-benzoquinol methylase: ubiE (AB9L18_02965).
Step 8: 5-Methoxy-2-methyl-3-(all-trans-polyprenyl)benzene-1,4-diol => 3-Demethylubiquinol. Reaction R12067.
Step 9: 3-Demethylubiquinol => Ubiquinol. S-Adenosyl-L-methionine + 3-Demethylubiquinol <=> S-Adenosyl-L-homocysteine + Ubiquinol (R12657, EC 2.1.1.64). Catalysed by 2-polyprenyl-6-hydroxyphenyl methylase / 3-demethylubiquinone-9 3-methyltransferase: ubiG.

Reaction sequence 11 (genes listed for only part of it)
Step 1: D-Erythrose 4-phosphate <=> 4-Phospho-D-erythronate. Reaction R01825.
Step 2: 4-Phospho-D-erythronate <=> 2-Oxo-3-hydroxy-4-phosphobutanoate. Reaction R04210.
Step 3: 2-Oxo-3-hydroxy-4-phosphobutanoate <=> O-Phospho-4-hydroxy-L-threonine. O-Phospho-4-hydroxy-L-threonine + 2-Oxoglutarate <=> 2-Oxo-3-hydroxy-4-phosphobutanoate + L-Glutamate (R05085, EC 2.6.1.52). Catalysed by phosphoserine aminotransferase: serC (AB9L18_07760).
Step 4: O-Phospho-4-hydroxy-L-threonine => 2-Amino-3-oxo-4-phosphonooxybutyrate. O-Phospho-4-hydroxy-L-threonine + NAD+ <=> 2-Amino-3-oxo-4-phosphonooxybutyrate + NADH + H+ (R05681, EC 1.1.1.262). Catalysed by 4-hydroxythreonine-4-phosphate dehydrogenase: pdxA (AB9L18_16855).
Step 5: 2-Amino-3-oxo-4-phosphonooxybutyrate => 3-Amino-2-oxopropyl phosphate. 2-Amino-3-oxo-4-phosphonooxybutyrate <=> 3-Amino-2-oxopropyl phosphate + CO2 (R07406, EC 1.1.1.262). Catalysed by 4-hydroxythreonine-4-phosphate dehydrogenase: pdxA.
Step 6: 3-Amino-2-oxopropyl phosphate => Pyridoxine phosphate. Reaction R05838.
Step 7: Pyridoxine phosphate => Pyridoxal phosphate. Pyridoxine phosphate + Oxygen <=> Hydrogen peroxide + Pyridoxal phosphate (R00278, EC 1.4.3.5). Catalysed by pyridoxamine 5'-phosphate oxidase: pdxH (AB9L18_05150).

Reaction sequence 12 (genes listed for only part of it)
Step 1: UMP <=> UDP. ATP + UMP <=> ADP + UDP (R00158, EC 2.7.4.22). Catalysed by uridylate kinase: pyrH (AB9L18_13900).
Step 2: UDP <=> UTP. ATP + UDP <=> ADP + UTP (R00156, EC 2.7.4.6). Catalysed by nucleoside-diphosphate kinase: ndk.
Step 3: UTP => CTP. Reaction R00571 or R00573.
Step 4: CTP <=> CDP. ATP + CDP <=> ADP + CTP (R00570, EC 2.7.4.6). Catalysed by nucleoside-diphosphate kinase: ndk.

Reaction sequence 13 (genes listed for only part of it)
Step 1: Tetrahydrofolate => 5,10-Methylenetetrahydrofolate. 5,10-Methylenetetrahydrofolate + Glycine + H2O <=> Tetrahydrofolate + L-Serine (R00945, EC 2.1.2.1). Catalysed by glycine hydroxymethyltransferase: glyA (AB9L18_17355).
Step 2: 5,10-Methylenetetrahydrofolate <=> 5,10-Methenyltetrahydrofolate. 5,10-Methylenetetrahydrofolate + NADP+ <=> 5,10-Methenyltetrahydrofolate + NADPH (R01220, EC 1.5.1.5). Catalysed by methylenetetrahydrofolate dehydrogenase (NADP+) / methenyltetrahydrofolate cyclohydrolase: folD (AB9L18_11865).
Step 3: 5,10-Methenyltetrahydrofolate <=> 10-Formyltetrahydrofolate. 5,10-Methenyltetrahydrofolate + H2O <=> 10-Formyltetrahydrofolate + H+ (R01655, EC 3.5.4.9). Catalysed by methylenetetrahydrofolate dehydrogenase (NADP+) / methenyltetrahydrofolate cyclohydrolase: folD.
Step 4: 10-Formyltetrahydrofolate => Tetrahydrofolate. Reaction R00943.

Further reactions
* Uroporphyrinogen III => Precorrin 2. 2 S-Adenosyl-L-methionine + Uroporphyrinogen III <=> 2 S-Adenosyl-L-homocysteine + Precorrin 2 (R03194, EC 2.1.1.107). Catalysed by uroporphyrin-III C-methyltransferase: AB9L18_19750.
* 1,4-Dihydroxy-2-naphthoyl-CoA => 1,4-Dihydroxy-2-naphthoate. 1,4-Dihydroxy-2-naphthoyl-CoA + H2O <=> 1,4-Dihydroxy-2-naphthoate + CoA (R07262, EC 3.1.2.28). Catalysed by 1,4-dihydroxy-2-naphthoyl-CoA hydrolase: AB9L18_19885.
* Demethylmenaquinol => Menaquinol. Demethylmenaquinol + S-Adenosyl-L-methionine <=> Menaquinol + S-Adenosyl-L-homocysteine (R09736, EC 2.1.1.163). Catalysed by demethylmenaquinone methyltransferase / 2-methoxy-6-polyprenyl-1,4-benzoquinol methylase: ubiE.
* Coproporphyrin III => Fe-coproporphyrin III. Fe-coproporphyrin III + 2 H+ <=> Coproporphyrin III + Fe2+ (R11329, EC 4.99.1.9). Catalysed by protoporphyrin/coproporphyrin ferrochelatase: hemH.
* 3-Hydroxy-L-kynurenine => 3-Hydroxyanthranilate. 3-Hydroxy-L-kynurenine + H2O <=> 3-Hydroxyanthranilate + L-Alanine (R02668, EC 3.7.1.3). Catalysed by kynureninase: kynU (AB9L18_07465).
* Quinolinate => Nicotinate D-ribonucleotide. Nicotinate D-ribonucleotide + Diphosphate + CO2 <=> Quinolinate + 5-Phospho-alpha-D-ribose 1-diphosphate (R03348, EC 2.4.2.19). Catalysed by nicotinate-nucleotide pyrophosphorylase (carboxylating): nadC (AB9L18_13380).
* Nicotinate D-ribonucleotide => Deamino-NAD+. ATP + Nicotinate D-ribonucleotide <=> Diphosphate + Deamino-NAD+ (R03005, EC 2.7.7.18). Catalysed by nicotinate-nucleotide adenylyltransferase: nadD (AB9L18_05785).
* 7,8-Dihydroneopterin => 6-(Hydroxymethyl)-7,8-dihydropterin. 7,8-Dihydroneopterin <=> Glycolaldehyde + 6-(Hydroxymethyl)-7,8-dihydropterin (R03504, EC 4.1.2.25). Catalysed by 7,8-dihydroneopterin aldolase/epimerase/oxygenase: folB (AB9L18_18535).
* 6-(Hydroxymethyl)-7,8-dihydropterin => Dihydropteroate. 6-(Hydroxymethyl)-7,8-dihydropterin + 4-Aminobenzoate <=> Dihydropteroate + H2O (R03066, EC 2.5.1.15). Catalysed by dihydropteroate synthase: folP (AB9L18_12850).
* 6-Hydroxymethyl-7,8-dihydropterin diphosphate => Dihydropteroate. 6-Hydroxymethyl-7,8-dihydropterin diphosphate + 4-Aminobenzoate <=> Diphosphate + Dihydropteroate (R03067, EC 2.5.1.15). Catalysed by dihydropteroate synthase: folP.
* Dihydropteroate => Dihydrofolate. ATP + Dihydropteroate + L-Glutamate <=> ADP + Orthophosphate + Dihydrofolate (R02237, EC 6.3.2.12, 6.3.2.17). Catalysed by dihydrofolate synthase / folylpolyglutamate synthase: folC (AB9L18_16190).
* D-Glucose 1-phosphate => UDP-glucose. UTP + D-Glucose 1-phosphate <=> Diphosphate + UDP-glucose (R00289, EC 2.7.7.9). Catalysed by UTP--glucose-1-phosphate uridylyltransferase: galU (AB9L18_11940).
* Pantetheine 4'-phosphate => Dephospho-CoA. ATP + Pantetheine 4'-phosphate <=> Diphosphate + Dephospho-CoA (R03035, EC 2.7.7.3). Catalysed by pantetheine-phosphate adenylyltransferase: coaD (AB9L18_12430).
* L-Glutamine => Carbamoyl phosphate. 2 ATP + L-Glutamine + HCO3- + H2O <=> 2 ADP + Orthophosphate + L-Glutamate + Carbamoyl phosphate (R00575, EC 6.3.5.5). Catalysed by carbamoyl-phosphate synthase large subunit: carB (AB9L18_11090); carbamoyl-phosphate synthase small subunit: carA (AB9L18_11095).
* Orotate + 5-Phospho-alpha-D-ribose 1-diphosphate => Orotidine 5'-phosphate. Orotidine 5'-phosphate + Diphosphate <=> Orotate + 5-Phospho-alpha-D-ribose 1-diphosphate (R01870, EC 2.4.2.10). Catalysed by orotate phosphoribosyltransferase: pyrE (AB9L18_18770).
* Orotidine 5'-phosphate => UMP. Orotidine 5'-phosphate <=> UMP + CO2 (R00965, EC 4.1.1.23). Catalysed by orotidine-5'-phosphate decarboxylase: pyrF (AB9L18_20105).
* Dephospho-CoA => CoA. ATP + Dephospho-CoA <=> ADP + CoA (R00130, EC 2.7.1.24). Catalysed by dephospho-CoA kinase: coaE (AB9L18_04385).
* GTP => (8S)-3',8-Cyclo-7,8-dihydroguanosine 5'-triphosphate. GTP + S-Adenosyl-L-methionine + Reduced acceptor <=> (8S)-3',8-Cyclo-7,8-dihydroguanosine 5'-triphosphate + 5'-Deoxyadenosine + L-Methionine + Acceptor (R09394, EC 4.1.99.22). Catalysed by GTP 3',8-cyclase: moaA (AB9L18_08965).
* (8S)-3',8-Cyclo-7,8-dihydroguanosine 5'-triphosphate => Precursor Z. (8S)-3',8-Cyclo-7,8-dihydroguanosine 5'-triphosphate + H2O <=> Precursor Z + Diphosphate (R11372, EC 4.6.1.17). Catalysed by cyclic pyranopterin monophosphate synthase: moaCB (AB9L18_08970).
* 8-Amino-7-(carboxyamino)nonanoate => Dethiobiotin. 8-Amino-7-(carboxyamino)nonanoate + ATP <=> Dethiobiotin + ADP + Orthophosphate (R12934, EC 6.3.3.3). Catalysed by dethiobiotin synthetase: bioD.
* 7,8-Dihydroneopterin 3'-triphosphate => 7,8-Dihydroneopterin. 7,8-Dihydroneopterin 3'-triphosphate + 3 H2O <=> 7,8-Dihydroneopterin + 3 Orthophosphate (R04620, EC 3.1.3.1). Catalysed by alkaline phosphatase D: AB9L18_12760.
* Phylloquinone => Phylloquinol. Phylloquinone + NADH + H+ <=> Phylloquinol + NAD+ (R03816, EC 1.6.5.2). Catalysed by NAD(P)H dehydrogenase (quinone): wrbA (AB9L18_16640).
* Heme => Heme O. Heme + H2O + trans,trans-Farnesyl diphosphate <=> Heme O + Diphosphate (R07411, EC 2.5.1.141). Catalysed by heme o synthase: cyoE (AB9L18_18585).
* GTP => 7,8-Dihydroneopterin 3'-triphosphate. GTP + H2O <=> 7,8-Dihydroneopterin 3'-triphosphate + Formate (R00424, EC 3.5.4.16). Catalysed by GTP cyclohydrolase IA: folE (AB9L18_20630).
* 7,8-Dihydroneopterin 3'-triphosphate => 6-Pyruvoyltetrahydropterin. 7,8-Dihydroneopterin 3'-triphosphate <=> 6-Pyruvoyltetrahydropterin + Triphosphate (R04286, EC 4.2.3.12). Catalysed by 6-pyruvoyltetrahydropterin/6-carboxytetrahydropterin synthase: queD (AB9L18_17790).
* 4-Methyl-5-(2-phosphooxyethyl)thiazole + 4-Amino-5-hydroxymethyl-2-methylpyrimidine diphosphate => Thiamin monophosphate. 4-Amino-5-hydroxymethyl-2-methylpyrimidine diphosphate + 4-Methyl-5-(2-phosphooxyethyl)thiazole <=> Diphosphate + Thiamin monophosphate (R03223, EC 2.5.1.3). Catalysed by thiamine-phosphate pyrophosphorylase: thiE.
* Menaquinone => Menaquinol. Menaquinone + H+ + NADH <=> Menaquinol + NAD+ (R02964, EC 1.6.5.2). Catalysed by NAD(P)H dehydrogenase (quinone): wrbA.
* Tetrahydrofolate <=> THF-L-glutamate. ATP + Tetrahydrofolate + L-Glutamate <=> ADP + Orthophosphate + THF-L-glutamate (R00942, EC 6.3.2.17). Catalysed by dihydrofolate synthase / folylpolyglutamate synthase: folC.
* 4-Amino-5-hydroxymethyl-2-methylpyrimidine => 4-Amino-2-methyl-5-(phosphooxymethyl)pyrimidine. ATP + 4-Amino-5-hydroxymethyl-2-methylpyrimidine <=> ADP + 4-Amino-2-methyl-5-(phosphooxymethyl)pyrimidine (R03471, EC 2.7.1.49). Catalysed by hydroxymethylpyrimidine/phosphomethylpyrimidine kinase: thiD.
* Enzyme N6-(dihydrolipoyl)lysine <=> Enzyme N6-(lipoyl)lysine. Enzyme N6-(dihydrolipoyl)lysine + NAD+ <=> Enzyme N6-(lipoyl)lysine + NADH + H+ (R07618, EC 1.8.1.4). Catalysed by dihydrolipoyl dehydrogenase: lpdA (AB9L18_02665), lpdA (AB9L18_07300).
* Pyridoxal <=> Pyridoxal phosphate. ATP + Pyridoxal <=> ADP + Pyridoxal phosphate (R00174, EC 2.7.1.35). Catalysed by pyridoxine kinase: pdxY (AB9L18_12190).
* L-Methionine => S-Adenosyl-L-methionine. Orthophosphate + Diphosphate + S-Adenosyl-L-methionine <=> ATP + L-Methionine + H2O (R00177, EC 2.5.1.6). Catalysed by S-adenosylmethionine synthetase: metK (AB9L18_17035).
* Nicotinamide => Nicotinate. Nicotinamide + H2O <=> Nicotinate + Ammonia (R01268, EC 3.5.1.19). Catalysed by nicotinamidase/pyrazinamidase: pncA (AB9L18_19325).
* Nicotinate => Nicotinate D-ribonucleotide. Nicotinate D-ribonucleotide + Diphosphate + ADP + Orthophosphate <=> Nicotinate + 5-Phospho-alpha-D-ribose 1-diphosphate + ATP + H2O + H+ (R01724, EC 6.3.4.21). Catalysed by nicotinate phosphoribosyltransferase: pncB (AB9L18_17405).
* Pyridoxine <=> Pyridoxine phosphate. ATP + Pyridoxine <=> ADP + Pyridoxine phosphate (R01909, EC 2.7.1.35). Catalysed by pyridoxine kinase: pdxY.
* THF-polyglutamate <=> THF-polyglutamate. ATP + THF-polyglutamate(n) + L-Glutamate <=> ADP + Orthophosphate + THF-polyglutamate(n+1) (R04241, EC 6.3.2.17). Catalysed by dihydrofolate synthase / folylpolyglutamate synthase: folC.

Other genes on the map
* folK (AB9L18_03120): 2-amino-4-hydroxy-6-hydroxymethyldihydropteridine diphosphokinase [K00950; EC 2.7.6.3]
* folK (AB9L18_12610): 2-amino-4-hydroxy-6-hydroxymethyldihydropteridine diphosphokinase [K00950; EC 2.7.6.3]

The pathway described above: Biosynthesis of cofactors - Stenotrophomonas lactitubi
KEGG pathway slab01240
Class: Pathway map

Modules complete in this genome
* Riboflavin biosynthesis, plants and bacteria, GTP => riboflavin/FMN/FAD (M00125)
* Adenine ribonucleotide biosynthesis, IMP => ADP,ATP (M00049)
* Glutathione biosynthesis, glutamate => glutathione (M00118)
* Pantothenate biosynthesis, valine/L-aspartate => pantothenate (M00119)
* Coenzyme A biosynthesis, pantothenate => CoA (M00120)
* Heme biosynthesis, plants and bacteria, glutamate => heme (M00121)
* Biotin biosynthesis, pimeloyl-ACP/CoA => biotin (M00123)
* Lipoic acid biosynthesis, plants and bacteria, octanoyl-ACP => dihydrolipoyl-E2/H (M00881)
